ModelinRefCondition_biliverd (SystemsBioinformatics/cbmpy): Oxidative Phosphorylation
Organism: an organism or community that the file does not name
16 reactions.
The model file names no subsystems; reactions are grouped by the subsystem or pathway that their identifiers have in BiGG, VMH, KEGG or MetaCyc, so a group may be only a fragment of its pathway.

- 3 ADP [cytosol] + 3 Phosphate [cytosol] + 14 H+ [periplasm] => 3 ATP [cytosol] + 11 H+ [cytosol] + 3 H2O [cytosol]. ATP synthase (four protons for one ATP) (periplasm) (EC 3.6.3.14), no gene assigned.
- 4 H+ [cytosol] + Nicotinamide adenine dinucleotide phosphate - reduced [cytosol] + Plastoquinone [thylakoid lumen] => Nicotinamide adenine dinucleotide phosphate [cytosol] + 3 H+ [thylakoid lumen] + Plastoquinol [thylakoid lumen]. NAD(P)H dehydrogenase (plastoquinone-8 & 3 protons) (tilacoide), no gene assigned.
- Nicotinamide adenine dinucleotide + Nicotinamide adenine dinucleotide phosphate - reduced => Nicotinamide adenine dinucleotide - reduced + Nicotinamide adenine dinucleotide phosphate in the cytosol. NAD transhydrogenase (EC 1.6.1.1, 1.6.1.2, 1.6.1.3), no gene assigned.
- H+ + Nicotinamide adenine dinucleotide phosphate - reduced + Oxidized thioredoxin => Nicotinamide adenine dinucleotide phosphate + Reduced thioredoxin in the cytosol. thioredoxin reductase (NADPH) (EC 1.6.4.5, 1.8.1.9), no gene assigned.
- 4 H+ [cytosol] + Nicotinamide adenine dinucleotide - reduced [cytosol] + Plastoquinone [thylakoid lumen] => Nicotinamide adenine dinucleotide [cytosol] + 3 H+ [thylakoid lumen] + Plastoquinol [thylakoid lumen]. NAD(P)H dehydrogenase (plastoquinone-8 & 3 protons) (tilacoide), no gene assigned.
- Ubiquinone-8 [cytosol] + FADH2 [extracellular space] <=> Ubiquinol-8 [cytosol] + Flavin adenine dinucleotide oxidized [cytosol]. Succinate dehyrdogenase, no gene assigned.
- 3 ADP [cytosol] + 3 Phosphate [cytosol] + 14 H+ [thylakoid lumen] => 3 ATP [cytosol] + 11 H+ [cytosol] + 3 H2O [cytosol]. ATP synthetase(u), no gene assigned.
- H+ [cytosol] + Nicotinamide adenine dinucleotide - reduced [cytosol] + Plastoquinone [thylakoid lumen] => Nicotinamide adenine dinucleotide [cytosol] + Plastoquinol [thylakoid lumen]. NADH dehydrogenase 2 (plastoquinone-8) (tilacoide), no gene assigned.
- H+ + Nicotinamide adenine dinucleotide - reduced + Ubiquinone-8 => Nicotinamide adenine dinucleotide + Ubiquinol-8 in the cytosol. NADH dehydrogenase (ubiquinone-8 ), no gene assigned.
- 4 H+ [cytosol] + Nicotinamide adenine dinucleotide phosphate - reduced [cytosol] + Plastoquinone [periplasm] => Nicotinamide adenine dinucleotide phosphate [cytosol] + 3 H+ [periplasm] + Plastoquinol [periplasm]. NAD(P)H dehydrogenase (plastoquinone-8 & 3 protons) (periplasm), no gene assigned.
- 2 H+ [cytosol] + Plastoquinol [periplasm] + 2 Ferricytochrome c6 [periplasm] => 4 H+ [periplasm] + Plastoquinone [periplasm] + 2 Ferrocytochrome c6 [periplasm]. cytochrome b6/f complex periplasm, no gene assigned.
- 4 H+ [cytosol] + 2 Ferrocytochrome c6 [periplasm] + 0.5 O2 [periplasm] => 2 H+ [periplasm] + 2 Ferricytochrome c6 [periplasm] + H2O [periplasm]. cytochrome c oxidase, synechocystis (2 protons), no gene assigned.
- 4 H+ [cytosol] + Nicotinamide adenine dinucleotide - reduced [cytosol] + Plastoquinone [periplasm] => Nicotinamide adenine dinucleotide [cytosol] + 3 H+ [periplasm] + Plastoquinol [periplasm]. NAD(P)H dehydrogenase (plastoquinone-8 & 3 protons) (periplasm), no gene assigned.
- Plastoquinol + 0.5 O2 => Plastoquinone + H2O in the periplasm. cytochrome oxidase bd (plastocianine-8_ 2 protons) (periplasm), no gene assigned.
- 2 H+ [cytosol] + 2 Plastocyanin(Cu2+) [periplasm] + Plastoquinol [periplasm] => 4 H+ [periplasm] + 2 Plastocyanin(Cu+) [periplasm] + Plastoquinone [periplasm]. cytochrome b6/f complex periplasm, no gene assigned.
- 4 H+ [cytosol] + 2 Plastocyanin(Cu+) [periplasm] + 0.5 O2 [periplasm] => 2 H+ [periplasm] + 2 Plastocyanin(Cu2+) [periplasm] + H2O [periplasm]. cytochrome c oxidase, synechocystis (2 protons periplasm), no gene assigned.